Vancomycin resistance - Massilia sp. B-10
KEGG pathway masb01502
Organism: Massilia sp. B-10 (Prokaryotes > Bacteria > Pseudomonadati > Pseudomonadota)
Genes are placed on KEGG's reference pathway by orthology. The organism may not use every step.
Only part of this genome's gene assignments is listed here.
Class: Human Diseases > Drug resistance: antimicrobial

Vancomycin (VCM) is a glycopeptide antibiotic agent that inhibits the synthesis of peptidolgycan in the production of bacterial cell walls. It is active in most Gram-positive bacteria and acts by binding to the D-Ala-D-Ala C-terminus of pentapeptide, thus blocking the addition of subunits to the peptidoglycan backbone. The resistance to VCM was first described among enterococci in the late 1980s in Europe. Subsequently, vancomycin-resistant enteococci (VRE) have been observed in many countries. The genes encoding resistance are carried on plasmids that can tranfer themselves from cell to cell and on tranponsons that can jump from plamids to the chromosome. Up to now, at least six resistance operon types are characterized, namely VanA, VanB, VanC, VanD, VanE and VanG. The VanA and VanB operons are detected on plasmids or in the chromosome, whereas the rest are found in the chromosome. In addition, Streptomyces, which is non-pathogenic, non-glycopeptide-producing actinomycete, also shows high-level resistance to VCM. In Streptomyces, novel genes (vanK and vanJ) are characterized with no counterparts found in the resistance clusters of pathogenic bacteria. The expression of vancomycin resistance pathway is induced by the VanS-VanR two component system, and D-Ala-D-Lac or D-Ala-D-Ser dipsipeptides are formed in place of D-Ala-D-Ala dipeptide. Thus, VCM cannot bind to pentadepsipeptide[D-Lac] or pentadepsipeptide[D-Ser]. The D-Ala-D-Lac variation shows high levels of resistance to VCM, especially in VanA type, wheras the D-Ala-D-Ser variation shows low levels of resistance. The modified pepidoglycan can interact with cross-linking enzymes (PBPs), thus cell wall is successfully formed.

## Genes
mraY (LP420_11965): phospho-N-acetylmuramoyl-pentapeptide-transferase [K01000; EC 2.7.8.13]
